Glycine, serine, alanine, and threonine metabolism in an organism or community that the file does not name
Subsystem of NT5040 (franciscozorrilla/melanie_screen_GEMs), a genome-scale metabolic model of an organism or community that the file does not name. It holds 3 reactions and 2 genes.
The model file names no subsystems; reactions are grouped by the subsystem or pathway that their identifiers have in BiGG, VMH, KEGG or MetaCyc, so a group may be only a fragment of its pathway.

1. HSDx, EC 1.1.1.3
   L-Homoserine + Nicotinamide adenine dinucleotide ⇌ L-Aspartate 4-semialdehyde + H+ + Nicotinamide adenine dinucleotide - reduced  (cytosol)
   Genes: NZ_DS499541_1_90

2. L-allo-Threonine Aldolase, EC 4.1.2.5
   L-Allo-threonine → Acetaldehyde + Glycine  (cytosol)
   Genes: NZ_DS499516_1_204

3. Threonine aldolase, EC 4.1.2.5
   L-Threonine → Acetaldehyde + Glycine  (cytosol)
   Genes: NZ_DS499516_1_204

Genes: NZ_DS499541_1_90, NZ_DS499516_1_204